Peptidoglycan biosynthesis in an organism or community that the file does not name
Subsystem of bin83.mdl (vicru93/Community-scale-metabolic-modelling-in-AD), a genome-scale metabolic model of an organism or community that the file does not name. It holds 5 reactions and 6 genes.
The model file names no subsystems; reactions are grouped by the subsystem or pathway that their identifiers have in BiGG, VMH, KEGG or MetaCyc, so a group may be only a fragment of its pathway.

1. UDP-N-acetyl-D-glucosamine:N-acetyl-alpha-D-muramyl(oyl-L-Ala-gamma-D-Glu-L-Lys-D-Ala-D-Ala)-diphosphoundecaprenol 4-beta-N-acetylglucosaminlytransferase (rxn03933_c0), EC 2.4.1.227
   UDP-N-acetylglucosamine + MurAc(oyl-L-Ala-D-gamma-Glu-L-Lys-D-Ala-D-Ala)-diphospho- undecaprenol <=> UDP + Undecaprenyl-diphospho-N-acetylmuramoyl-(N-acetylglucosamine)-L-alanyl-gamma-D-glutamyl-L-lysyl-D-alanyl-D-alanine  (cytosol)
   Genes: bin83.fa_assembly.RAST.CDS.1009_mRNA and bin83.fa_assembly.RAST.CDS.1009

2. UDP-N-acetylmuramoyl-L-alanyl-D-glutamyl-L-lysine:alanyl-D-alanine (rxn03141_c0), EC 6.3.2.10
   ATP + Ala-Ala + UDP-N-acetylmuramoyl-L-alanyl-gamma-D-glutamyl-L-lysine => ADP + Phosphate + H+ + UDPMurAc(oyl-L-Ala-D-gamma-Glu-L-Lys-D-Ala-D-Ala)  (cytosol)
   Genes: bin83.fa_assembly.RAST.CDS.1021 and bin83.fa_assembly.RAST.CDS.1021_mRNA

3. Undecaprenyl-diphosphate phosphohydrolase (rxn03901_c0), EC 3.6.1.27
   H2O + Bactoprenyl diphosphate => Phosphate + 2 H+ + Undecaprenylphosphate  (cytosol)
   Genes: bin83.fa_assembly.RAST.CDS.444 and bin83.fa_assembly.RAST.CDS.444_mRNA

4. UDP-N-acetylmuramoyl-L-alanyl-gamma-D-glutamyl-meso-2,6-diaminopimeloyl-D-alanyl-D-alanine:undecaprenyl-phosphate phospho-N-acetylmuramoyl-pentapeptide-transferase (rxn03904_c0), EC 2.7.8.13
   Undecaprenylphosphate + UDP-N-acetylmuramoyl-L-alanyl-D-glutamyl-6-carboxy-L-lysyl-D-alanyl- D-alanine => UMP + Undecaprenyl-diphospho-N-acetylmuramoyl-L-alanyl-D-glutamyl-meso-2-6-diaminopimeloyl-D-alanyl-D-alanine  (cytosol)

5. UDP-N-acetyl-D-glucosamine:undecaprenyl-diphospho-N-acetylmuramoyl-L-alanyl-gamma-D-glutamyl-meso-2,6-diaminopimeloyl-D-alanyl-D-alanine 4-beta-N-acetylglucosaminlytransferase (rxn03408_c0), EC 2.4.1.227
   UDP-N-acetylglucosamine + Undecaprenyl-diphospho-N-acetylmuramoyl-L-alanyl-D-glutamyl-meso-2-6-diaminopimeloyl-D-alanyl-D-alanine <=> UDP + Undecaprenyl-diphospho-N-acetylmuramoyl--N-acetylglucosamine-L-ala-D-glu-meso-2-6-diaminopimeloyl-D-ala-D-ala  (cytosol)
   Genes: bin83.fa_assembly.RAST.CDS.1009_mRNA and bin83.fa_assembly.RAST.CDS.1009

Genes: bin83.fa_assembly.RAST.CDS.1009_mRNA, bin83.fa_assembly.RAST.CDS.1009, bin83.fa_assembly.RAST.CDS.1021, bin83.fa_assembly.RAST.CDS.1021_mRNA, bin83.fa_assembly.RAST.CDS.444, bin83.fa_assembly.RAST.CDS.444_mRNA